One subsystem of Male whole body metabolic reconstruction, Harvetta. (Digital-Metabolic-Twin-Centre/gpuGEM), a genome-scale metabolic model of Homo sapiens: 280 reactions and 100 genes (part 41 of 58).

192. ATP Synthase (Four Protons for One ATP), EC 3.6.3.14
   ADP [mitochondrion] + Phosphate [mitochondrion] + 4 Hydrogen Ion [compartment i] → Water [mitochondrion] + 3 Hydrogen Ion [mitochondrion] + Adenosine triphosphate [mitochondrion]
   Genes: ((ATP5F1D and ATP5F1A and ATP5F1B and ATP5F1C and ATP5F1E) or (ATP5F1A and ATP5F1D and ATP5F1E and ATP5F1B and ATP5F1C) or (ATP5F1D and ATP5F1C and ATP5F1A and ATP5F1E and ATP5F1B) or (ATP5F1A and ATP5F1D and ATP5F1B and ATP5F1C and ATP5F1E) or (ATP5F1D and ATP5F1A and ATP5F1E and ATP5F1B and ATP5F1C) or (ATP5F1D and ATP5F1A and ATP5F1B and ATP5F1C and ATP5F1E) or (ATP5F1D and ATP5F1A and ATP5F1E and ATP5F1B and ATP5F1C) or (ATP5F1D and ATP5F1A and ATP5F1C and ATP5F1B and ATP5F1E) or (ATP5F1A and ATP5F1C and ATP5F1D and ATP5F1B and ATP5F1E) or (ATP5F1D and ATP5F1A and ATP5F1B and ATP5F1C and ATP5F1E) or (ATP5F1D and ATP5F1E and ATP5F1B and ATP5F1C and ATP5F1A) or (ATP5F1D and ATP5F1B and ATP5F1C and ATP5F1A and ATP5F1E) or (ATP5F1D and ATP5F1C and ATP5F1B and ATP5F1A and ATP5F1E) or (ATP5F1C and ATP5F1D and ATP5F1E and ATP5F1B and ATP5F1A) or (ATP5F1D and ATP5F1A and ATP5F1C and ATP5F1E and ATP5F1B) or (ATP5F1D and ATP5F1A and ATP5F1E and ATP5F1B and ATP5F1C) or (ATP5F1D and ATP5F1C and ATP5F1A and ATP5F1B and ATP5F1E) or (ATP5F1D and ATP5F1B and ATP5F1C and ATP5F1A and ATP5F1E) or (ATP5F1C and ATP5F1D and ATP5F1B and ATP5F1A and ATP5F1E) or (ATP5F1D and ATP5F1E and ATP5F1B and ATP5F1C and ATP5F1A) or (ATP5F1C and ATP5F1D and ATP5F1A and ATP5F1B and ATP5F1E) or (ATP5F1D and ATP5F1C and ATP5F1E and ATP5F1B and ATP5F1A) or (ATP5F1A and ATP5F1C and ATP5F1D and ATP5F1E and ATP5F1B) or (ATP5F1C and ATP5F1D and ATP5F1A and ATP5F1E and ATP5F1B)) and ((ATP5MG and NSF and ATP5PD and ATP5MF and ATP5PF and ATP5MC1 and ATP5ME and ATP5PB) or (ATP5MC3 and NSF and ATP5PB and ATP5PD and ATP5ME and ATP5MG and ATP5MF and ATP5PF) or (NSF and ATP5PB and ATP5PD and ATP5ME and ATP5MG and ATP5MC2 and ATP5MF and ATP5PF) or (ATP5MG and NSF and ATP5PD and ATP5PF and ATP5MF and ATP5MC3 and ATP5ME and ATP5PB) or (NSF and ATP5PB and ATP5PD and ATP5MC1 and ATP5ME and ATP5MG and ATP5MF and ATP5PF) or (ATP5MC3 and NSF and ATP5MF and ATP5PB and ATP5PD and ATP5ME and ATP5MG and ATP5PF) or (ATP5MG and NSF and ATP5PD and ATP5MF and ATP5PF and ATP5PB and ATP5MC3 and ATP5ME) or (ATP5MC3 and ATP5MG and NSF and ATP5PD and ATP5PB and ATP5MF and ATP5PF and ATP5ME) or (ATP5MG and NSF and ATP5PD and ATP5PB and ATP5PF and ATP5MF and ATP5MC3 and ATP5ME) or (NSF and ATP5MF and ATP5PD and ATP5PF and ATP5MC1 and ATP5ME and ATP5PB and ATP5MG) or (ATP5MG and ATP5MC2 and NSF and ATP5PD and ATP5PF and ATP5MF and ATP5ME and ATP5PB) or (ATP5MG and NSF and ATP5PD and ATP5MF and ATP5PB and ATP5PF and ATP5MC3 and ATP5ME) or (ATP5MG and NSF and ATP5MC1 and ATP5MF and ATP5PB and ATP5PD and ATP5PF and ATP5ME) or (ATP5MG and NSF and ATP5PD and ATP5MF and ATP5MC3 and ATP5PF and ATP5ME and ATP5PB) or (NSF and ATP5PD and ATP5ME and ATP5PB and ATP5MG and ATP5MF and ATP5PF and ATP5MC3) or (NSF and ATP5MF and ATP5PB and ATP5PD and ATP5MC1 and ATP5ME and ATP5MG and ATP5PF) or (ATP5MG and NSF and ATP5MC1 and ATP5PD and ATP5MF and ATP5PF and ATP5ME and ATP5PB) or (NSF and ATP5PD and ATP5ME and ATP5PB and ATP5MG and ATP5PF and ATP5MC3 and ATP5MF) or (NSF and ATP5MF and ATP5PD and ATP5ME and ATP5PB and ATP5MG and ATP5MC3 and ATP5PF) or (ATP5MG and ATP5MC2 and NSF and ATP5PD and ATP5MF and ATP5PB and ATP5PF and ATP5ME) or (NSF and ATP5PD and ATP5PF and ATP5ME and ATP5PB and ATP5MG and ATP5MC3 and ATP5MF) or (NSF and ATP5PF and ATP5PB and ATP5PD and ATP5ME and ATP5MG and ATP5MC2 and ATP5MF) or (ATP5MG and ATP5MC2 and NSF and ATP5PD and ATP5MF and ATP5PF and ATP5ME and ATP5PB) or (ATP5MC3 and NSF and ATP5PB and ATP5PD and ATP5ME and ATP5MG and ATP5MF and ATP5PF) or (ATP5MG and NSF and ATP5PD and ATP5PB and ATP5PF and ATP5MF and ATP5MC3 and ATP5ME) or (NSF and ATP5MF and ATP5PB and ATP5PD and ATP5ME and ATP5MG and ATP5MC2 and ATP5PF) or (NSF and ATP5PD and ATP5MC1 and ATP5ME and ATP5PB and ATP5MG and ATP5MF and ATP5PF) or (ATP5MC3 and ATP5MG and NSF and ATP5PD and ATP5MF and ATP5PB and ATP5PF and ATP5ME) or (ATP5MG and NSF and ATP5MC1 and ATP5MF and ATP5PD and ATP5PF and ATP5ME and ATP5PB) or (NSF and ATP5PB and ATP5PF and ATP5PD and ATP5MC1 and ATP5ME and ATP5MG and ATP5MF) or (NSF and ATP5MF and ATP5PB and ATP5PD and ATP5ME and ATP5MC3 and ATP5MG and ATP5PF) or (ATP5MG and ATP5MC2 and NSF and ATP5PD and ATP5MF and ATP5PB and ATP5PF and ATP5ME) or (ATP5MG and NSF and ATP5MC1 and ATP5PB and ATP5PD and ATP5MF and ATP5PF and ATP5ME) or (ATP5MG and NSF and ATP5PD and ATP5MC2 and ATP5PB and ATP5PF and ATP5MF and ATP5ME) or (ATP5MG and NSF and ATP5MC1 and ATP5PD and ATP5MF and ATP5PF and ATP5ME and ATP5PB) or (NSF and ATP5PD and ATP5ME and ATP5MC3 and ATP5PB and ATP5MG and ATP5MF and ATP5PF) or (ATP5MC2 and NSF and ATP5MF and ATP5PB and ATP5PD and ATP5ME and ATP5MG and ATP5PF) or (NSF and ATP5MF and ATP5PB and ATP5PD and ATP5ME and ATP5MG and ATP5MC3 and ATP5PF) or (ATP5MC3 and ATP5MG and NSF and ATP5PD and ATP5MF and ATP5PF and ATP5PB and ATP5ME) or (NSF and ATP5PB and ATP5PD and ATP5PF and ATP5ME and ATP5MG and ATP5MC3 and ATP5MF) or (ATP5MG and NSF and ATP5PD and ATP5PF and ATP5PB and ATP5MF and ATP5MC3 and ATP5ME) or (NSF and ATP5PB and ATP5PF and ATP5PD and ATP5ME and ATP5MC3 and ATP5MG and ATP5MF) or (NSF and ATP5PB and ATP5PD and ATP5ME and ATP5MC3 and ATP5MG and ATP5MF and ATP5PF) or (NSF and ATP5PF and ATP5PD and ATP5MC1 and ATP5ME and ATP5PB and ATP5MG and ATP5MF) or (ATP5MG and NSF and ATP5MC1 and ATP5PD and ATP5PB and ATP5PF and ATP5MF and ATP5ME) or (ATP5MG and NSF and ATP5PD and ATP5PB and ATP5PF and ATP5MF and ATP5MC1 and ATP5ME) or (ATP5MC3 and NSF and ATP5PB and ATP5PD and ATP5ME and ATP5MG and ATP5MF and ATP5PF) or (ATP5MG and NSF and ATP5PD and ATP5MF and ATP5PF and ATP5MC1 and ATP5ME and ATP5PB) or (ATP5MG and NSF and ATP5MC1 and ATP5PD and ATP5MF and ATP5PF and ATP5PB and ATP5ME) or (ATP5MG and NSF and ATP5PD and ATP5MF and ATP5PF and ATP5ME and ATP5MC3 and ATP5PB) or (ATP5MG and ATP5MC2 and NSF and ATP5PD and ATP5PB and ATP5PF and ATP5MF and ATP5ME) or (ATP5MG and ATP5MC2 and NSF and ATP5PD and ATP5PF and ATP5MF and ATP5PB and ATP5ME) or (ATP5MG and NSF and ATP5MC1 and ATP5PF and ATP5PB and ATP5PD and ATP5MF and ATP5ME) or (ATP5MG and NSF and ATP5MC1 and ATP5PD and ATP5PB and ATP5PF and ATP5MF and ATP5ME) or (ATP5MG and NSF and ATP5PD and ATP5MF and ATP5MC2 and ATP5PB and ATP5PF and ATP5ME) or (NSF and ATP5PB and ATP5PD and ATP5ME and ATP5MG and ATP5MF and ATP5PF and ATP5MC3) or (ATP5MG and NSF and ATP5MC1 and ATP5MF and ATP5PB and ATP5PD and ATP5PF and ATP5ME) or (ATP5MG and NSF and ATP5PD and ATP5PB and ATP5PF and ATP5MF and ATP5ME and ATP5MC3) or (ATP5MG and NSF and ATP5PD and ATP5MF and ATP5PF and ATP5PB and ATP5MC1 and ATP5ME) or (NSF and ATP5PB and ATP5PD and ATP5PF and ATP5ME and ATP5MG and ATP5MC2 and ATP5MF) or (ATP5MC3 and NSF and ATP5PB and ATP5PD and ATP5ME and ATP5MG and ATP5PF and ATP5MF) or (NSF and ATP5PD and ATP5ME and ATP5PB and ATP5MG and ATP5MC2 and ATP5MF and ATP5PF) or (ATP5MG and ATP5MC2 and NSF and ATP5PD and ATP5MF and ATP5PB and ATP5PF and ATP5ME) or (ATP5MC2 and NSF and ATP5MF and ATP5PD and ATP5ME and ATP5PB and ATP5MG and ATP5PF) or (ATP5MG and NSF and ATP5PD and ATP5MF and ATP5MC2 and ATP5PB and ATP5PF and ATP5ME) or (ATP5MG and NSF and ATP5PD and ATP5PB and ATP5MF and ATP5PF and ATP5MC1 and ATP5ME) or (ATP5MC3 and ATP5MG and NSF and ATP5PD and ATP5PB and ATP5MF and ATP5PF and ATP5ME) or (NSF and ATP5PF and ATP5PB and ATP5PD and ATP5ME and ATP5MG and ATP5MF and ATP5MC3) or (ATP5MC3 and NSF and ATP5PD and ATP5ME and ATP5PB and ATP5MG and ATP5MF and ATP5PF) or (ATP5MC2 and NSF and ATP5PB and ATP5PD and ATP5ME and ATP5MG and ATP5PF and ATP5MF) or (ATP5MG and NSF and ATP5PD and ATP5MF and ATP5PB and ATP5PF and ATP5MC1 and ATP5ME) or (NSF and ATP5PD and ATP5MC1 and ATP5ME and ATP5PB and ATP5MG and ATP5PF and ATP5MF) or (ATP5MC3 and NSF and ATP5MF and ATP5PB and ATP5PD and ATP5ME and ATP5MG and ATP5PF) or (ATP5MC2 and NSF and ATP5PB and ATP5PD and ATP5ME and ATP5MG and ATP5MF and ATP5PF) or (NSF and ATP5PB and ATP5PD and ATP5ME and ATP5MG and ATP5MF and ATP5PF and ATP5MC3) or (ATP5MG and NSF and ATP5PD and ATP5MF and ATP5PB and ATP5PF and ATP5ME and ATP5MC3) or (ATP5MC3 and NSF and ATP5PF and ATP5PD and ATP5ME and ATP5PB and ATP5MG and ATP5MF) or (ATP5MG and NSF and ATP5PD and ATP5PB and ATP5MF and ATP5PF and ATP5MC1 and ATP5ME) or (ATP5MG and NSF and ATP5PD and ATP5PF and ATP5MF and ATP5MC2 and ATP5PB and ATP5ME) or (ATP5MG and NSF and ATP5MC1 and ATP5PD and ATP5MF and ATP5PF and ATP5ME and ATP5PB) or (NSF and ATP5PB and ATP5PD and ATP5ME and ATP5MG and ATP5MC2 and ATP5MF and ATP5PF) or (NSF and ATP5MF and ATP5PF and ATP5PB and ATP5PD and ATP5MC1 and ATP5ME and ATP5MG) or (NSF and ATP5PF and ATP5PD and ATP5ME and ATP5PB and ATP5MG and ATP5MF and ATP5MC3) or (ATP5MC3 and NSF and ATP5MF and ATP5PB and ATP5PD and ATP5ME and ATP5MG and ATP5PF) or (ATP5MG and ATP5MC2 and NSF and ATP5PD and ATP5PF and ATP5MF and ATP5ME and ATP5PB) or (NSF and ATP5MF and ATP5PD and ATP5ME and ATP5PB and ATP5MG and ATP5PF and ATP5MC3) or (ATP5MG and NSF and ATP5PD and ATP5MF and ATP5PB and ATP5PF and ATP5MC3 and ATP5ME) or (ATP5MG and NSF and ATP5PD and ATP5MF and ATP5PB and ATP5PF and ATP5MC1 and ATP5ME) or (ATP5MG and ATP5MC2 and NSF and ATP5PD and ATP5PB and ATP5MF and ATP5PF and ATP5ME) or (ATP5MC3 and ATP5MG and NSF and ATP5PD and ATP5MF and ATP5PB and ATP5PF and ATP5ME) or (ATP5MG and NSF and ATP5PD and ATP5PF and ATP5MF and ATP5ME and ATP5MC3 and ATP5PB) or (ATP5MC2 and NSF and ATP5PD and ATP5PF and ATP5ME and ATP5PB and ATP5MG and ATP5MF) or (ATP5MC2 and NSF and ATP5MF and ATP5PB and ATP5PF and ATP5PD and ATP5ME and ATP5MG) or (ATP5MC3 and NSF and ATP5PD and ATP5ME and ATP5PB and ATP5MG and ATP5PF and ATP5MF) or (NSF and ATP5PF and ATP5PB and ATP5PD and ATP5ME and ATP5MC3 and ATP5MG and ATP5MF) or (NSF and ATP5PF and ATP5PD and ATP5ME and ATP5MC3 and ATP5PB and ATP5MG and ATP5MF) or (ATP5MG and NSF and ATP5PD and ATP5MF and ATP5MC3 and ATP5PF and ATP5ME and ATP5PB) or (ATP5MG and NSF and ATP5MC1 and ATP5PF and ATP5PD and ATP5MF and ATP5ME and ATP5PB) or (ATP5MG and NSF and ATP5PD and ATP5PB and ATP5MF and ATP5MC1 and ATP5PF and ATP5ME) or (ATP5MG and NSF and ATP5PD and ATP5PF and ATP5MF and ATP5ME and ATP5MC3 and ATP5PB) or (ATP5MC3 and ATP5MG and NSF and ATP5PD and ATP5MF and ATP5PB and ATP5PF and ATP5ME) or (ATP5MG and NSF and ATP5MC1 and ATP5PB and ATP5PD and ATP5MF and ATP5PF and ATP5ME) or (ATP5MG and NSF and ATP5PD and ATP5MF and ATP5PB and ATP5MC1 and ATP5PF and ATP5ME) or (NSF and ATP5MF and ATP5PD and ATP5ME and ATP5PB and ATP5MG and ATP5PF and ATP5MC3) or (NSF and ATP5PB and ATP5PD and ATP5ME and ATP5MG and ATP5MC3 and ATP5MF and ATP5PF) or (ATP5MG and ATP5MC2 and NSF and ATP5PD and ATP5MF and ATP5PF and ATP5ME and ATP5PB) or (ATP5MG and NSF and ATP5PD and ATP5PB and ATP5PF and ATP5MF and ATP5ME and ATP5MC3) or (ATP5MC3 and NSF and ATP5MF and ATP5PF and ATP5PD and ATP5ME and ATP5PB and ATP5MG) or (NSF and ATP5PB and ATP5PF and ATP5PD and ATP5ME and ATP5MG and ATP5MC3 and ATP5MF) or (ATP5MG and NSF and ATP5PD and ATP5MF and ATP5PF and ATP5MC3 and ATP5ME and ATP5PB) or (ATP5MC3 and ATP5MG and NSF and ATP5PD and ATP5PB and ATP5MF and ATP5PF and ATP5ME) or (ATP5MG and NSF and ATP5MC1 and ATP5PD and ATP5PF and ATP5MF and ATP5ME and ATP5PB) or (NSF and ATP5MF and ATP5PB and ATP5PD and ATP5ME and ATP5MG and ATP5MC3 and ATP5PF) or (ATP5MG and NSF and ATP5PD and ATP5PB and ATP5MF and ATP5MC3 and ATP5PF and ATP5ME) or (ATP5MG and NSF and ATP5PD and ATP5MF and ATP5PF and ATP5MC3 and ATP5ME and ATP5PB) or (ATP5MG and NSF and ATP5MC1 and ATP5PF and ATP5MF and ATP5PD and ATP5ME and ATP5PB) or (ATP5MC2 and NSF and ATP5PB and ATP5PD and ATP5ME and ATP5MG and ATP5MF and ATP5PF) or (ATP5MG and ATP5MC2 and NSF and ATP5PD and ATP5MF and ATP5PB and ATP5PF and ATP5ME) or (NSF and ATP5PB and ATP5PD and ATP5ME and ATP5MG and ATP5MC2 and ATP5MF and ATP5PF) or (NSF and ATP5PB and ATP5PD and ATP5ME and ATP5MC3 and ATP5MG and ATP5PF and ATP5MF) or (ATP5MG and NSF and ATP5PD and ATP5MF and ATP5PF and ATP5MC1 and ATP5ME and ATP5PB) or (ATP5MG and NSF and ATP5PD and ATP5MF and ATP5PF and ATP5ME and ATP5MC3 and ATP5PB) or (ATP5MG and NSF and ATP5PD and ATP5MF and ATP5MC2 and ATP5PB and ATP5PF and ATP5ME) or (NSF and ATP5PB and ATP5PD and ATP5ME and ATP5MC3 and ATP5MG and ATP5MF and ATP5PF) or (ATP5MG and NSF and ATP5PD and ATP5PB and ATP5PF and ATP5MF and ATP5ME and ATP5MC3) or (ATP5MG and NSF and ATP5MC1 and ATP5PD and ATP5MF and ATP5PB and ATP5PF and ATP5ME) or (ATP5MG and NSF and ATP5PD and ATP5MF and ATP5PF and ATP5ME and ATP5MC3 and ATP5PB) or (ATP5MG and NSF and ATP5PD and ATP5MF and ATP5PB and ATP5MC2 and ATP5PF and ATP5ME) or (NSF and ATP5PD and ATP5MC1 and ATP5ME and ATP5PB and ATP5MG and ATP5MF and ATP5PF) or (ATP5MG and ATP5MC2 and NSF and ATP5PD and ATP5PB and ATP5MF and ATP5PF and ATP5ME) or (ATP5MC3 and NSF and ATP5PB and ATP5PD and ATP5PF and ATP5ME and ATP5MG and ATP5MF) or (NSF and ATP5MF and ATP5PB and ATP5PD and ATP5ME and ATP5MC3 and ATP5MG and ATP5PF) or (NSF and ATP5PD and ATP5MC1 and ATP5ME and ATP5PB and ATP5MG and ATP5MF and ATP5PF) or (NSF and ATP5MF and ATP5PB and ATP5PD and ATP5MC1 and ATP5ME and ATP5MG and ATP5PF) or (ATP5MG and NSF and ATP5MC1 and ATP5PD and ATP5MF and ATP5PB and ATP5PF and ATP5ME) or (ATP5MG and NSF and ATP5MC1 and ATP5PD and ATP5PB and ATP5PF and ATP5MF and ATP5ME) or (ATP5MC3 and NSF and ATP5MF and ATP5PF and ATP5PB and ATP5PD and ATP5ME and ATP5MG) or (ATP5MG and NSF and ATP5PD and ATP5MF and ATP5PF and ATP5ME and ATP5MC3 and ATP5PB) or (ATP5MG and NSF and ATP5MC1 and ATP5PD and ATP5PB and ATP5MF and ATP5PF and ATP5ME) or (ATP5MG and NSF and ATP5PD and ATP5PB and ATP5MF and ATP5PF and ATP5MC1 and ATP5ME) or (ATP5MC3 and ATP5MG and NSF and ATP5PD and ATP5MF and ATP5PB and ATP5PF and ATP5ME) or (ATP5MG and NSF and ATP5PD and ATP5PB and ATP5MF and ATP5PF and ATP5ME and ATP5MC3) or (NSF and ATP5PB and ATP5PF and ATP5PD and ATP5ME and ATP5MG and ATP5MC2 and ATP5MF) or (ATP5MC3 and NSF and ATP5PB and ATP5PD and ATP5PF and ATP5ME and ATP5MG and ATP5MF) or (ATP5MC2 and NSF and ATP5MF and ATP5PF and ATP5PB and ATP5PD and ATP5ME and ATP5MG) or (ATP5MG and ATP5MC2 and NSF and ATP5PD and ATP5PF and ATP5MF and ATP5ME and ATP5PB) or (NSF and ATP5MF and ATP5PB and ATP5PD and ATP5ME and ATP5MC3 and ATP5MG and ATP5PF) or (ATP5MG and NSF and ATP5PD and ATP5PB and ATP5MF and ATP5PF and ATP5MC1 and ATP5ME) or (ATP5MC2 and NSF and ATP5PB and ATP5PD and ATP5ME and ATP5MG and ATP5PF and ATP5MF) or (ATP5MG and NSF and ATP5PD and ATP5MF and ATP5PB and ATP5PF and ATP5MC1 and ATP5ME) or (ATP5MG and NSF and ATP5MC1 and ATP5PD and ATP5MF and ATP5PB and ATP5PF and ATP5ME) or (ATP5MG and NSF and ATP5PD and ATP5MF and ATP5MC2 and ATP5PF and ATP5ME and ATP5PB) or (ATP5MC3 and NSF and ATP5PB and ATP5PD and ATP5ME and ATP5MG and ATP5PF and ATP5MF) or (ATP5MG and NSF and ATP5PD and ATP5MF and ATP5MC2 and ATP5PF and ATP5ME and ATP5PB) or (NSF and ATP5PB and ATP5PD and ATP5MC1 and ATP5ME and ATP5MG and ATP5MF and ATP5PF) or (ATP5MG and NSF and ATP5PD and ATP5MF and ATP5PB and ATP5PF and ATP5ME and ATP5MC3) or (ATP5MG and NSF and ATP5PD and ATP5MF and ATP5MC2 and ATP5PB and ATP5PF and ATP5ME) or (NSF and ATP5PD and ATP5PF and ATP5ME and ATP5PB and ATP5MG and ATP5MC2 and ATP5MF) or (ATP5MG and ATP5MC2 and NSF and ATP5PD and ATP5PB and ATP5PF and ATP5MF and ATP5ME) or (ATP5MG and NSF and ATP5PD and ATP5PB and ATP5PF and ATP5MF and ATP5ME and ATP5MC3) or (ATP5MG and NSF and ATP5PD and ATP5MF and ATP5MC3 and ATP5PF and ATP5ME and ATP5PB) or (ATP5MG and ATP5MC2 and NSF and ATP5PD and ATP5PF and ATP5PB and ATP5MF and ATP5ME) or (NSF and ATP5PB and ATP5PD and ATP5ME and ATP5MG and ATP5PF and ATP5MC3 and ATP5MF) or (ATP5MG and NSF and ATP5PD and ATP5PF and ATP5MF and ATP5PB and ATP5ME and ATP5MC3) or (NSF and ATP5PD and ATP5ME and ATP5PB and ATP5MG and ATP5MC3 and ATP5MF and ATP5PF) or (NSF and ATP5PD and ATP5MC1 and ATP5ME and ATP5PB and ATP5MG and ATP5PF and ATP5MF) or (ATP5MG and NSF and ATP5PD and ATP5PB and ATP5PF and ATP5MF and ATP5ME and ATP5MC3) or (ATP5MG and NSF and ATP5PD and ATP5PB and ATP5MC2 and ATP5PF and ATP5MF and ATP5ME) or (ATP5MC3 and NSF and ATP5PD and ATP5ME and ATP5PB and ATP5MG and ATP5MF and ATP5PF) or (ATP5MG and NSF and ATP5MC1 and ATP5PB and ATP5PD and ATP5PF and ATP5MF and ATP5ME) or (ATP5MC2 and NSF and ATP5PF and ATP5PB and ATP5PD and ATP5ME and ATP5MG and ATP5MF) or (ATP5MG and NSF and ATP5PD and ATP5PF and ATP5MF and ATP5MC3 and ATP5ME and ATP5PB) or (NSF and ATP5PB and ATP5PD and ATP5MC1 and ATP5ME and ATP5MG and ATP5PF and ATP5MF) or (ATP5MC3 and NSF and ATP5MF and ATP5PB and ATP5PF and ATP5PD and ATP5ME and ATP5MG) or (ATP5MG and NSF and ATP5PD and ATP5PB and ATP5PF and ATP5MF and ATP5MC3 and ATP5ME) or (ATP5MG and NSF and ATP5MC1 and ATP5PD and ATP5MF and ATP5PF and ATP5ME and ATP5PB) or (NSF and ATP5MF and ATP5PB and ATP5PD and ATP5ME and ATP5MG and ATP5MC2 and ATP5PF) or (ATP5MG and NSF and ATP5PD and ATP5PB and ATP5MF and ATP5MC2 and ATP5PF and ATP5ME) or (ATP5MG and NSF and ATP5PD and ATP5MF and ATP5PB and ATP5PF and ATP5MC1 and ATP5ME) or (ATP5MG and ATP5MC2 and NSF and ATP5PD and ATP5MF and ATP5PF and ATP5ME and ATP5PB) or (ATP5MG and NSF and ATP5MC1 and ATP5MF and ATP5PD and ATP5PF and ATP5ME and ATP5PB) or (NSF and ATP5PF and ATP5PD and ATP5ME and ATP5PB and ATP5MG and ATP5MC2 and ATP5MF)or (ATP5MG and NSF and ATP5PD and ATP5MF and ATP5MC2 and ATP5PB and ATP5PF and ATP5ME) or (ATP5MC3 and ATP5MG and NSF and ATP5PD and ATP5PB and ATP5PF and ATP5MF and ATP5ME) or (ATP5MG and NSF and ATP5MC1 and ATP5PB and ATP5PF and ATP5PD and ATP5MF and ATP5ME) or (ATP5MG and NSF and ATP5PD and ATP5MF and ATP5MC1 and ATP5PF and ATP5ME and ATP5PB) or (ATP5MC3 and ATP5MG and NSF and ATP5PD and ATP5MF and ATP5PF and ATP5ME and ATP5PB) or (NSF and ATP5PB and ATP5PD and ATP5ME and ATP5MG and ATP5MC2 and ATP5MF and ATP5PF) or (ATP5MC3 and ATP5MG and NSF and ATP5PD and ATP5PF and ATP5MF and ATP5ME and ATP5PB) or (ATP5MG and NSF and ATP5PD and ATP5MF and ATP5MC3 and ATP5PF and ATP5ME and ATP5PB) or (ATP5MG and NSF and ATP5PD and ATP5PB and ATP5MF and ATP5MC3 and ATP5PF and ATP5ME) or (ATP5MG and NSF and ATP5PD and ATP5PF and ATP5MF and ATP5ME and ATP5MC3 and ATP5PB) or (ATP5MG and NSF and ATP5PD and ATP5MF and ATP5PB and ATP5PF and ATP5ME and ATP5MC3) or (NSF and ATP5PB and ATP5PD and ATP5ME and ATP5MG and ATP5MF and ATP5PF and ATP5MC3) or (NSF and ATP5MF and ATP5PB and ATP5PD and ATP5PF and ATP5ME and ATP5MG and ATP5MC2) or (ATP5MG and NSF and ATP5MC1 and ATP5PD and ATP5MF and ATP5PF and ATP5ME and ATP5PB) or (NSF and ATP5PB and ATP5PD and ATP5PF and ATP5MC1 and ATP5ME and ATP5MG and ATP5MF) or (ATP5MG and NSF and ATP5MC1 and ATP5PD and ATP5PB and ATP5MF and ATP5PF and ATP5ME) or (ATP5MG and NSF and ATP5PD and ATP5MF and ATP5PF and ATP5MC2 and ATP5ME and ATP5PB) or (ATP5MG and NSF and ATP5MC1 and ATP5PD and ATP5PB and ATP5MF and ATP5PF and ATP5ME) or (NSF and ATP5PB and ATP5PD and ATP5PF and ATP5ME and ATP5MC3 and ATP5MG and ATP5MF) or (NSF and ATP5PD and ATP5ME and ATP5MC3 and ATP5PB and ATP5MG and ATP5MF and ATP5PF) or (ATP5MG and NSF and ATP5MC1 and ATP5PD and ATP5MF and ATP5PF and ATP5ME and ATP5PB) or (NSF and ATP5PB and ATP5PF and ATP5PD and ATP5ME and ATP5MG and ATP5MF and ATP5MC3) or (ATP5MG and NSF and ATP5PD and ATP5MC2 and ATP5PB and ATP5MF and ATP5PF and ATP5ME) or (NSF and ATP5PD and ATP5ME and ATP5MC3 and ATP5PB and ATP5MG and ATP5PF and ATP5MF) or (ATP5MG and NSF and ATP5PD and ATP5MF and ATP5PB and ATP5MC3 and ATP5PF and ATP5ME) or (ATP5MC3 and ATP5MG and NSF and ATP5PD and ATP5MF and ATP5PB and ATP5PF and ATP5ME) or (ATP5MG and NSF and ATP5PD and ATP5PB and ATP5MF and ATP5MC3 and ATP5PF and ATP5ME) or (ATP5MC2 and NSF and ATP5MF and ATP5PD and ATP5PF and ATP5ME and ATP5PB and ATP5MG) or (ATP5MG and NSF and ATP5PD and ATP5MF and ATP5PB and ATP5MC3 and ATP5PF and ATP5ME) or (NSF and ATP5PB and ATP5PD and ATP5ME and ATP5MC3 and ATP5MG and ATP5MF and ATP5PF) or (ATP5MC3 and ATP5MG and NSF and ATP5PD and ATP5MF and ATP5PB and ATP5PF and ATP5ME) or (ATP5MG and NSF and ATP5PD and ATP5MF and ATP5PF and ATP5MC1 and ATP5ME and ATP5PB) or (ATP5MG and NSF and ATP5PD and ATP5MF and ATP5PB and ATP5PF and ATP5MC1 and ATP5ME)or (NSF and ATP5PB and ATP5PD and ATP5MC1 and ATP5ME and ATP5MG and ATP5PF and ATP5MF) or (ATP5MG and NSF and ATP5PD and ATP5MF and ATP5PB and ATP5PF and ATP5MC1 and ATP5ME) or (ATP5MG and ATP5MC2 and NSF and ATP5PD and ATP5MF and ATP5PF and ATP5ME and ATP5PB) or (ATP5MG and NSF and ATP5PD and ATP5MF and ATP5MC3 and ATP5PF and ATP5ME and ATP5PB) or (ATP5MG and NSF and ATP5PD and ATP5MF and ATP5PB and ATP5MC2 and ATP5PF and ATP5ME) or (ATP5MG and NSF and ATP5PD and ATP5MF and ATP5MC2 and ATP5PF and ATP5ME and ATP5PB) or (ATP5MG and NSF and ATP5PD and ATP5PB and ATP5PF and ATP5MF and ATP5MC3 and ATP5ME) or (ATP5MG and ATP5MC2 and NSF and ATP5PD and ATP5PB and ATP5PF and ATP5MF and ATP5ME) or (ATP5MC3 and ATP5MG and NSF and ATP5PD and ATP5MF and ATP5PB and ATP5PF and ATP5ME) or (ATP5MC3 and NSF and ATP5PF and ATP5PB and ATP5PD and ATP5ME and ATP5MG and ATP5MF) or (NSF and ATP5PD and ATP5ME and ATP5MC3 and ATP5PB and ATP5MG and ATP5MF and ATP5PF) or (ATP5MC2 and NSF and ATP5PB and ATP5PF and ATP5PD and ATP5ME and ATP5MG and ATP5MF)or (ATP5MG and NSF and ATP5MC1 and ATP5MF and ATP5PD and ATP5PF and ATP5ME and ATP5PB) or (ATP5MC3 and NSF and ATP5MF and ATP5PB and ATP5PD and ATP5ME and ATP5MG and ATP5PF) or (NSF and ATP5MF and ATP5PB and ATP5PD and ATP5ME and ATP5MG and ATP5MC2 and ATP5PF) or (ATP5MG and NSF and ATP5MC1 and ATP5MF and ATP5PB and ATP5PD and ATP5PF and ATP5ME) or (ATP5MG and NSF and ATP5MC1 and ATP5MF and ATP5PB and ATP5PD and ATP5PF and ATP5ME) or (ATP5MG and NSF and ATP5MC1 and ATP5PD and ATP5MF and ATP5PB and ATP5PF and ATP5ME) or (ATP5MC3 and NSF and ATP5MF and ATP5PD and ATP5ME and ATP5PB and ATP5MG and ATP5PF) or (ATP5MC2 and NSF and ATP5PB and ATP5PF and ATP5PD and ATP5ME and ATP5MG and ATP5MF) or (ATP5MC3 and NSF and ATP5PB and ATP5PD and ATP5ME and ATP5MG and ATP5MF and ATP5PF) or (NSF and ATP5PD and ATP5MC1 and ATP5ME and ATP5PB and ATP5MG and ATP5MF and ATP5PF) or (ATP5MG and NSF and ATP5MC1 and ATP5PB and ATP5PD and ATP5MF and ATP5PF and ATP5ME) or (NSF and ATP5PB and ATP5PD and ATP5ME and ATP5MG and ATP5MC2 and ATP5PF and ATP5MF) or (NSF and ATP5PD and ATP5ME and ATP5MC3 and ATP5PB and ATP5MG and ATP5PF and ATP5MF) or (ATP5MC2 and NSF and ATP5PB and ATP5PD and ATP5ME and ATP5MG and ATP5MF and ATP5PF) or (NSF and ATP5MF and ATP5PF and ATP5PB and ATP5PD and ATP5ME and ATP5MG and ATP5MC2) or (NSF and ATP5PB and ATP5PD and ATP5MC1 and ATP5ME and ATP5MG and ATP5MF and ATP5PF) or (NSF and ATP5PB and ATP5PD and ATP5ME and ATP5MG and ATP5MF and ATP5PF and ATP5MC3) or (NSF and ATP5PF and ATP5PD and ATP5MC1 and ATP5ME and ATP5PB and ATP5MG and ATP5MF) or (ATP5MG and NSF and ATP5MC1 and ATP5PD and ATP5PF and ATP5MF and ATP5ME and ATP5PB) or (ATP5MG and NSF and ATP5PD and ATP5MF and ATP5PB and ATP5MC3 and ATP5PF and ATP5ME) or (ATP5MG and NSF and ATP5MC1 and ATP5PD and ATP5PF and ATP5PB and ATP5MF and ATP5ME) or (ATP5MG and NSF and ATP5PD and ATP5MF and ATP5PB and ATP5MC2 and ATP5PF and ATP5ME) or (ATP5MC2 and NSF and ATP5PB and ATP5PD and ATP5PF and ATP5ME and ATP5MG and ATP5MF) or (ATP5MG and NSF and ATP5MC1 and ATP5MF and ATP5PD and ATP5PF and ATP5ME and ATP5PB) or (ATP5MC3 and ATP5MG and NSF and ATP5PD and ATP5PB and ATP5PF and ATP5MF and ATP5ME) or (ATP5MG and NSF and ATP5PD and ATP5PB and ATP5PF and ATP5MF and ATP5MC1 and ATP5ME) or (ATP5MC3 and ATP5MG and NSF and ATP5PD and ATP5PB and ATP5MF and ATP5PF and ATP5ME) or (ATP5MC2 and NSF and ATP5PD and ATP5ME and ATP5PB and ATP5MG and ATP5MF and ATP5PF) or (ATP5MG and NSF and ATP5PD and ATP5PF and ATP5MF and ATP5MC1 and ATP5ME and ATP5PB) or (NSF and ATP5PD and ATP5ME and ATP5PB and ATP5MG and ATP5MF and ATP5PF and ATP5MC3) or (ATP5MG and NSF and ATP5PD and ATP5MF and ATP5PF and ATP5ME and ATP5MC3 and ATP5PB) or (ATP5MG and ATP5MC2 and NSF and ATP5PD and ATP5MF and ATP5PB and ATP5PF and ATP5ME) or (ATP5MC3 and ATP5MG and NSF and ATP5PD and ATP5MF and ATP5PF and ATP5ME and ATP5PB) or (NSF and ATP5PB and ATP5PD and ATP5PF and ATP5MC1 and ATP5ME and ATP5MG and ATP5MF) or (ATP5MG and NSF and ATP5PD and ATP5PB and ATP5MF and ATP5PF and ATP5MC3 and ATP5ME) or (ATP5MG and NSF and ATP5MC1 and ATP5PD and ATP5PB and ATP5MF and ATP5PF and ATP5ME) or (ATP5MG and ATP5MC2 and NSF and ATP5PD and ATP5MF and ATP5PB and ATP5PF and ATP5ME) or (ATP5MG and NSF and ATP5PD and ATP5MF and ATP5PB and ATP5MC2 and ATP5PF and ATP5ME) or (NSF and ATP5MF and ATP5PB and ATP5PF and ATP5PD and ATP5MC1 and ATP5ME and ATP5MG) or (ATP5MG and NSF and ATP5MC1 and ATP5PB and ATP5PD and ATP5PF and ATP5MF and ATP5ME) or (ATP5MG and NSF and ATP5PD and ATP5PB and ATP5MF and ATP5PF and ATP5ME and ATP5MC3) or (ATP5MC3 and ATP5MG and NSF and ATP5PD and ATP5PB and ATP5MF and ATP5PF and ATP5ME) or (ATP5MG and NSF and ATP5PD and ATP5MC2 and ATP5PF and ATP5MF and ATP5ME and ATP5PB) or (ATP5MG and NSF and ATP5MC1 and ATP5MF and ATP5PB and ATP5PD and ATP5PF and ATP5ME) or (ATP5MG and NSF and ATP5MC1 and ATP5MF and ATP5PB and ATP5PD and ATP5PF and ATP5ME) or (ATP5MG and NSF and ATP5PD and ATP5MF and ATP5MC2 and ATP5PF and ATP5ME and ATP5PB) or (ATP5MG and NSF and ATP5PD and ATP5MF and ATP5PB and ATP5PF and ATP5ME and ATP5MC3) or (ATP5MC3 and ATP5MG and NSF and ATP5PD and ATP5MF and ATP5PF and ATP5ME and ATP5PB) or (ATP5MC2 and NSF and ATP5PB and ATP5PD and ATP5ME and ATP5MG and ATP5PF and ATP5MF) or (NSF and ATP5MF and ATP5PB and ATP5PD and ATP5PF and ATP5MC1 and ATP5ME and ATP5MG) or (NSF and ATP5MF and ATP5PD and ATP5PF and ATP5ME and ATP5PB and ATP5MG and ATP5MC3) or (ATP5MG and NSF and ATP5PD and ATP5MF and ATP5PB and ATP5PF and ATP5ME and ATP5MC3) or (ATP5MG and NSF and ATP5PD and ATP5PB and ATP5MF and ATP5MC2 and ATP5PF and ATP5ME) or (ATP5MG and NSF and ATP5PD and ATP5MF and ATP5PF and ATP5MC1 and ATP5ME and ATP5PB) or (ATP5MG and NSF and ATP5PD and ATP5MF and ATP5PB and ATP5MC3 and ATP5PF and ATP5ME) or (ATP5MC3 and ATP5MG and NSF and ATP5PD and ATP5PF and ATP5MF and ATP5ME and ATP5PB) or (ATP5MC3 and ATP5MG and NSF and ATP5PD and ATP5MF and ATP5PB and ATP5PF and ATP5ME) or (ATP5MG and ATP5MC2 and NSF and ATP5PD and ATP5MF and ATP5PF and ATP5ME and ATP5PB) or (ATP5MC3 and NSF and ATP5PB and ATP5PD and ATP5PF and ATP5ME and ATP5MG and ATP5MF) or (ATP5MC3 and NSF and ATP5PB and ATP5PD and ATP5ME and ATP5MG and ATP5MF and ATP5PF) or (NSF and ATP5MF and ATP5PB and ATP5PD and ATP5ME and ATP5MG and ATP5MC2 and ATP5PF) or (NSF and ATP5PB and ATP5PD and ATP5PF and ATP5ME and ATP5MC3 and ATP5MG and ATP5MF) or (ATP5MG and NSF and ATP5PD and ATP5MF and ATP5PB and ATP5PF and ATP5ME and ATP5MC3) or (ATP5MG and ATP5MC2 and NSF and ATP5PD and ATP5MF and ATP5PF and ATP5ME and ATP5PB) or (ATP5MG and NSF and ATP5PD and ATP5PB and ATP5MF and ATP5PF and ATP5ME and ATP5MC3) or (NSF and ATP5MF and ATP5PB and ATP5PD and ATP5PF and ATP5MC1 and ATP5ME and ATP5MG) or (ATP5MC2 and NSF and ATP5PB and ATP5PD and ATP5PF and ATP5ME and ATP5MG and ATP5MF) or (ATP5MG and NSF and ATP5PD and ATP5MC2 and ATP5PF and ATP5MF and ATP5ME and ATP5PB) or (ATP5MG and NSF and ATP5MC1 and ATP5PD and ATP5PB and ATP5MF and ATP5PF and ATP5ME) or (ATP5MG and ATP5MC2 and NSF and ATP5PD and ATP5PB and ATP5MF and ATP5PF and ATP5ME) or (NSF and ATP5MF and ATP5PB and ATP5PD and ATP5ME and ATP5MG and ATP5MC2 and ATP5PF) or (ATP5MC3 and NSF and ATP5PF and ATP5PD and ATP5ME and ATP5PB and ATP5MG and ATP5MF) or (ATP5MG and NSF and ATP5MC1 and ATP5PB and ATP5PD and ATP5PF and ATP5MF and ATP5ME) or (ATP5MG and NSF and ATP5MC1 and ATP5PD and ATP5MF and ATP5PB and ATP5PF and ATP5ME) or (ATP5MG and NSF and ATP5MC1 and ATP5PB and ATP5MF and ATP5PD and ATP5PF and ATP5ME) or (ATP5MG and NSF and ATP5PD and ATP5PB and ATP5PF and ATP5MF and ATP5MC1 and ATP5ME) or (ATP5MG and NSF and ATP5PD and ATP5MF and ATP5PB and ATP5PF and ATP5ME and ATP5MC3) or (ATP5MC2 and NSF and ATP5MF and ATP5PB and ATP5PD and ATP5PF and ATP5ME and ATP5MG) or (NSF and ATP5PF and ATP5PD and ATP5ME and ATP5PB and ATP5MG and ATP5MC2 and ATP5MF) or (ATP5MG and NSF and ATP5MC1 and ATP5MF and ATP5PD and ATP5PF and ATP5ME and ATP5PB) or (ATP5MG and NSF and ATP5PD and ATP5PB and ATP5MC2 and ATP5MF and ATP5PF and ATP5ME) or (ATP5MC3 and ATP5MG and NSF and ATP5PD and ATP5MF and ATP5PB and ATP5PF and ATP5ME) or (NSF and ATP5PD and ATP5ME and ATP5PB and ATP5MG and ATP5MF and ATP5MC3 and ATP5PF) or (ATP5MG and ATP5MC2 and NSF and ATP5PD and ATP5MF and ATP5PF and ATP5ME and ATP5PB) or (ATP5MC2 and NSF and ATP5PB and ATP5PD and ATP5ME and ATP5MG and ATP5MF and ATP5PF) or (NSF and ATP5MF and ATP5PB and ATP5PD and ATP5PF and ATP5ME and ATP5MG and ATP5MC3) or (ATP5MG and NSF and ATP5PD and ATP5PB and ATP5MF and ATP5MC3 and ATP5PF and ATP5ME) or (ATP5MC2 and NSF and ATP5PB and ATP5PD and ATP5ME and ATP5MG and ATP5MF and ATP5PF) or (NSF and ATP5PF and ATP5PD and ATP5ME and ATP5MC3 and ATP5PB and ATP5MG and ATP5MF) or (ATP5MC2 and NSF and ATP5MF and ATP5PF and ATP5PD and ATP5ME and ATP5PB and ATP5MG) or (NSF and ATP5PB and ATP5PD and ATP5ME and ATP5MG and ATP5MC2 and ATP5PF and ATP5MF) or (ATP5MG and NSF and ATP5MC1 and ATP5PD and ATP5PF and ATP5MF and ATP5ME and ATP5PB) or (ATP5MC2 and NSF and ATP5PD and ATP5ME and ATP5PB and ATP5MG and ATP5MF and ATP5PF) or (NSF and ATP5PB and ATP5PD and ATP5PF and ATP5ME and ATP5MG and ATP5MC3 and ATP5MF) or (NSF and ATP5MF and ATP5PB and ATP5PF and ATP5PD and ATP5ME and ATP5MG and ATP5MC2) or (NSF and ATP5MF and ATP5PD and ATP5PF and ATP5ME and ATP5PB and ATP5MG and ATP5MC2) or (NSF and ATP5PD and ATP5PF and ATP5MC1 and ATP5ME and ATP5PB and ATP5MG and ATP5MF) or (ATP5MC3 and ATP5MG and NSF and ATP5PD and ATP5MF and ATP5PB and ATP5PF and ATP5ME) or (ATP5MG

Subsystem: Oxidative phosphorylation